Biosynthesis of secondary metabolites - Corynebacterium pseudotuberculosis Ft_2193/67 (part 1 of 2)
KEGG pathway cpsf01110
Organism: Corynebacterium pseudotuberculosis Ft_2193/67 (Prokaryotes > Bacteria > Actinomycetota > Corynebacterium)
The steps and any description are KEGG's general ones. This genome's genes are matched to them by orthology.
Class: Pathway map

Valine/isoleucine biosynthesis, pyruvate => valine / 2-oxobutanoate => isoleucine (module M00019, complete in this genome)
1. Pyruvate <=> (S)-2-Acetolactate. (S)-2-Acetolactate + CO2 <=> 2 Pyruvate (R00226, EC 2.2.1.6). Catalysed by acetolactate synthase I/II/III large subunit: CPTC_01443; acetolactate synthase I/III small subunit: CPTC_01445.
2. (S)-2-Acetolactate <=> 3-Hydroxy-3-methyl-2-oxobutanoic acid (R05071, EC 1.1.1.86). Catalysed by ketol-acid reductoisomerase: CPTC_01446.
3. 3-Hydroxy-3-methyl-2-oxobutanoic acid <=> (R)-2,3-Dihydroxy-3-methylbutanoate. (R)-2,3-Dihydroxy-3-methylbutanoate + NADP+ <=> 3-Hydroxy-3-methyl-2-oxobutanoic acid + NADPH + H+ (R04440, EC 1.1.1.86). Catalysed by ketol-acid reductoisomerase: CPTC_01446.
Alternative to steps 2-3: (S)-2-Acetolactate => (R)-2,3-Dihydroxy-3-methylbutanoate. (R)-2,3-Dihydroxy-3-methylbutanoate + NADP+ <=> (S)-2-Acetolactate + NADPH + H+ (R04439, EC 1.1.1.86). Catalysed by ketol-acid reductoisomerase: CPTC_01446.
4. (R)-2,3-Dihydroxy-3-methylbutanoate <=> 3-Methyl-2-oxobutanoic acid. (R)-2,3-Dihydroxy-3-methylbutanoate <=> 3-Methyl-2-oxobutanoic acid + H2O (R04441, EC 4.2.1.9). Catalysed by dihydroxy-acid dehydratase: CPTC_01439.
5. 3-Methyl-2-oxobutanoic acid <=> L-Valine. L-Valine + 2-Oxoglutarate <=> 3-Methyl-2-oxobutanoic acid + L-Glutamate (R01214, EC 2.6.1.42). Catalysed by branched-chain amino acid aminotransferase: CPTC_02015.
6. New starting compound: 2-Oxobutanoate <=> (S)-2-Aceto-2-hydroxybutanoate. Pyruvate + 2-Oxobutanoate <=> (S)-2-Aceto-2-hydroxybutanoate + CO2 (R08648, EC 2.2.1.6). Catalysed by acetolactate synthase I/II/III large subunit: CPTC_01443; acetolactate synthase I/III small subunit: CPTC_01445.
7. (S)-2-Aceto-2-hydroxybutanoate <=> (R)-3-Hydroxy-3-methyl-2-oxopentanoate (R05069, EC 1.1.1.86). Catalysed by ketol-acid reductoisomerase: CPTC_01446.
8. (R)-3-Hydroxy-3-methyl-2-oxopentanoate <=> (R)-2,3-Dihydroxy-3-methylpentanoate. (R)-2,3-Dihydroxy-3-methylpentanoate + NADP+ <=> (R)-3-Hydroxy-3-methyl-2-oxopentanoate + NADPH + H+ (R05068, EC 1.1.1.86). Catalysed by ketol-acid reductoisomerase: CPTC_01446.
9. (R)-2,3-Dihydroxy-3-methylpentanoate <=> (S)-3-Methyl-2-oxopentanoic acid. (R)-2,3-Dihydroxy-3-methylpentanoate <=> (S)-3-Methyl-2-oxopentanoic acid + H2O (R05070, EC 4.2.1.9). Catalysed by dihydroxy-acid dehydratase: CPTC_01439.
10. (S)-3-Methyl-2-oxopentanoic acid <=> L-Isoleucine. L-Isoleucine + 2-Oxoglutarate <=> (S)-3-Methyl-2-oxopentanoic acid + L-Glutamate (R02199, EC 2.6.1.42). Catalysed by branched-chain amino acid aminotransferase: CPTC_02015.

Histidine biosynthesis, PRPP => histidine (module M00026, complete in this genome)
1. 5-Phospho-alpha-D-ribose 1-diphosphate <=> 1-(5-Phospho-D-ribosyl)-ATP. 1-(5-Phospho-D-ribosyl)-ATP + Diphosphate <=> ATP + 5-Phospho-alpha-D-ribose 1-diphosphate (R01071, EC 2.4.2.17). Catalysed by ATP phosphoribosyltransferase: CPTC_01608.
2. 1-(5-Phospho-D-ribosyl)-ATP <=> Phosphoribosyl-AMP. 1-(5-Phospho-D-ribosyl)-ATP + H2O <=> Phosphoribosyl-AMP + Diphosphate (R04035, EC 3.6.1.31). Catalysed by phosphoribosyl-ATP pyrophosphohydrolase: CPTC_01609.
3. Phosphoribosyl-AMP <=> 5-(5-Phospho-D-ribosylaminoformimino)-1-(5-phosphoribosyl)-imidazole-4-carboxamide. Phosphoribosyl-AMP + H2O <=> 5-(5-Phospho-D-ribosylaminoformimino)-1-(5-phosphoribosyl)-imidazole-4-carboxamide (R04037, EC 3.5.4.19). Catalysed by phosphoribosyl-AMP cyclohydrolase: CPTC_01931.
4. 5-(5-Phospho-D-ribosylaminoformimino)-1-(5-phosphoribosyl)-imidazole-4-carboxamide <=> N-(5'-Phospho-D-1'-ribulosylformimino)-5-amino-1-(5''-phospho-D-ribosyl)-4-imidazolecarboxamide (R04640, EC 5.3.1.16). Catalysed by phosphoribosyl isomerase A: CPTC_01935.
5. N-(5'-Phospho-D-1'-ribulosylformimino)-5-amino-1-(5''-phospho-D-ribosyl)-4-imidazolecarboxamide <=> D-erythro-1-(Imidazol-4-yl)glycerol 3-phosphate. N-(5'-Phospho-D-1'-ribulosylformimino)-5-amino-1-(5''-phospho-D-ribosyl)-4-imidazolecarboxamide + L-Glutamine <=> D-erythro-1-(Imidazol-4-yl)glycerol 3-phosphate + 1-(5'-Phosphoribosyl)-5-amino-4-imidazolecarboxamide + L-Glutamate (R04558, EC 4.3.2.10). Catalysed by imidazole glycerol-phosphate synthase subunit HisF: CPTC_01933; imidazole glycerol-phosphate synthase subunit HisH: CPTC_01936.
6. D-erythro-1-(Imidazol-4-yl)glycerol 3-phosphate <=> 3-(Imidazol-4-yl)-2-oxopropyl phosphate. D-erythro-1-(Imidazol-4-yl)glycerol 3-phosphate <=> 3-(Imidazol-4-yl)-2-oxopropyl phosphate + H2O (R03457, EC 4.2.1.19). Catalysed by imidazoleglycerol-phosphate dehydratase: CPTC_01939.
7. 3-(Imidazol-4-yl)-2-oxopropyl phosphate <=> L-Histidinol phosphate. L-Histidinol phosphate + 2-Oxoglutarate <=> 3-(Imidazol-4-yl)-2-oxopropyl phosphate + L-Glutamate (R03243, EC 2.6.1.9). Catalysed by histidinol-phosphate aminotransferase: CPTC_00546, CPTC_01940, CPTC_02082.
8. L-Histidinol phosphate <=> L-Histidinol. L-Histidinol phosphate + H2O <=> L-Histidinol + Orthophosphate (R03013, EC 3.1.3.15). Catalysed by histidinol-phosphatase: CPTC_00068.
9. L-Histidinol <=> L-Histidinal. L-Histidinol + NAD+ <=> L-Histidinal + NADH + H+ (R03012, EC 1.1.1.23). Catalysed by histidinol dehydrogenase: CPTC_01941.
10. L-Histidinal <=> L-Histidine. L-Histidinal + H2O + NAD+ <=> L-Histidine + NADH + H+ (R01163, EC 1.1.1.23). Catalysed by histidinol dehydrogenase: CPTC_01941.

C5 isoprenoid biosynthesis, non-mevalonate pathway (module M00096, complete in this genome)
1. D-Glyceraldehyde 3-phosphate + Pyruvate <=> 1-Deoxy-D-xylulose 5-phosphate. Pyruvate + D-Glyceraldehyde 3-phosphate <=> 1-Deoxy-D-xylulose 5-phosphate + CO2 (R05636, EC 2.2.1.7). Catalysed by 1-deoxy-D-xylulose-5-phosphate synthase: CPTC_01765.
2. 1-Deoxy-D-xylulose 5-phosphate <=> 2-C-Methyl-D-erythritol 4-phosphate. 2-C-Methyl-D-erythritol 4-phosphate + NADP+ <=> 1-Deoxy-D-xylulose 5-phosphate + NADPH + H+ (R05688, EC 1.1.1.267). Catalysed by 1-deoxy-D-xylulose-5-phosphate reductoisomerase: CPTC_01876.
3. 2-C-Methyl-D-erythritol 4-phosphate <=> 4-(Cytidine 5'-diphospho)-2-C-methyl-D-erythritol. 2-C-Methyl-D-erythritol 4-phosphate + CTP <=> 4-(Cytidine 5'-diphospho)-2-C-methyl-D-erythritol + Diphosphate (R05633, EC 2.7.7.60). Catalysed by 2-C-methyl-D-erythritol 4-phosphate cytidylyltransferase: CPTC_01058.
4. 4-(Cytidine 5'-diphospho)-2-C-methyl-D-erythritol <=> 2-Phospho-4-(cytidine 5'-diphospho)-2-C-methyl-D-erythritol. 4-(Cytidine 5'-diphospho)-2-C-methyl-D-erythritol + ATP <=> 2-Phospho-4-(cytidine 5'-diphospho)-2-C-methyl-D-erythritol + ADP (R05634, EC 2.7.1.148). Catalysed by 4-diphosphocytidyl-2-C-methyl-D-erythritol kinase: CPTC_01225.
5. 2-Phospho-4-(cytidine 5'-diphospho)-2-C-methyl-D-erythritol <=> 2-C-Methyl-D-erythritol 2,4-cyclodiphosphate. 2-Phospho-4-(cytidine 5'-diphospho)-2-C-methyl-D-erythritol <=> 2-C-Methyl-D-erythritol 2,4-cyclodiphosphate + CMP (R05637, EC 4.6.1.12). Catalysed by 2-C-methyl-D-erythritol 2,4-cyclodiphosphate synthase: CPTC_01059.
6. 2-C-Methyl-D-erythritol 2,4-cyclodiphosphate <=> 1-Hydroxy-2-methyl-2-butenyl 4-diphosphate. 2-C-Methyl-D-erythritol 2,4-cyclodiphosphate + 2 Reduced ferredoxin <=> 1-Hydroxy-2-methyl-2-butenyl 4-diphosphate + H2O + 2 Oxidized ferredoxin (R08689, EC 1.17.7.1). Catalysed by (E)-4-hydroxy-3-methylbut-2-enyl-diphosphate synthase: CPTC_01874. Alternatively: 1-Hydroxy-2-methyl-2-butenyl 4-diphosphate + H2O + Oxidized flavodoxin <=> 2-C-Methyl-D-erythritol 2,4-cyclodiphosphate + Reduced flavodoxin (R10859, EC 1.17.7.3). Catalysed by (E)-4-hydroxy-3-methylbut-2-enyl-diphosphate synthase: CPTC_01874.
7. 1-Hydroxy-2-methyl-2-butenyl 4-diphosphate <=> Isopentenyl diphosphate. 1-Hydroxy-2-methyl-2-butenyl 4-diphosphate + 2 Reduced ferredoxin + 2 H+ <=> Isopentenyl diphosphate + 2 Oxidized ferredoxin + H2O (R05884, EC 1.17.7.4). Catalysed by 4-hydroxy-3-methylbut-2-en-1-yl diphosphate reductase: CPTC_01288.
8. Isopentenyl diphosphate <=> Dimethylallyl diphosphate (R01123, EC 5.3.3.2). Catalysed by isopentenyl-diphosphate Delta-isomerase: CPTC_02131, CPTC_02132.

Shikimate pathway, phosphoenolpyruvate + erythrose-4P => chorismate (module M00022, complete in this genome)
1. Phosphoenolpyruvate + D-Erythrose 4-phosphate <=> 2-Dehydro-3-deoxy-D-arabino-heptonate 7-phosphate. Phosphoenolpyruvate + D-Erythrose 4-phosphate + H2O <=> 2-Dehydro-3-deoxy-D-arabino-heptonate 7-phosphate + Orthophosphate (R01826, EC 2.5.1.54). Catalysed by 3-deoxy-7-phosphoheptulonate synthase: CPTC_01993.
2. 2-Dehydro-3-deoxy-D-arabino-heptonate 7-phosphate <=> 3-Dehydroquinate. 2-Dehydro-3-deoxy-D-arabino-heptonate 7-phosphate <=> 3-Dehydroquinate + Orthophosphate (R03083, EC 4.2.3.4). Catalysed by 3-dehydroquinate synthase: CPTC_01705.
3. 3-Dehydroquinate <=> 3-Dehydroshikimate. 3-Dehydroquinate <=> 3-Dehydroshikimate + H2O (R03084, EC 4.2.1.10). Catalysed by 3-dehydroquinate dehydratase II: CPTC_01704.
4. 3-Dehydroshikimate <=> Shikimate. Shikimate + NADP+ <=> 3-Dehydroshikimate + NADPH + H+ (R02413, EC 1.1.1.25). Catalysed by shikimate dehydrogenase: CPTC_01346.
5. Shikimate <=> Shikimate 3-phosphate. ATP + Shikimate <=> ADP + Shikimate 3-phosphate (R02412, EC 2.7.1.71). Catalysed by shikimate kinase: CPTC_01706.
6. Shikimate 3-phosphate <=> 5-O-(1-Carboxyvinyl)-3-phosphoshikimate. Phosphoenolpyruvate + Shikimate 3-phosphate <=> Orthophosphate + 5-O-(1-Carboxyvinyl)-3-phosphoshikimate (R03460, EC 2.5.1.19). Catalysed by 3-phosphoshikimate 1-carboxyvinyltransferase: CPTC_00116.
7. 5-O-(1-Carboxyvinyl)-3-phosphoshikimate <=> Chorismate. 5-O-(1-Carboxyvinyl)-3-phosphoshikimate <=> Chorismate + Orthophosphate (R01714, EC 4.2.3.5). Catalysed by chorismate synthase: CPTC_01707.

Tryptophan biosynthesis, chorismate => tryptophan (module M00023, complete in this genome)
1. Chorismate <=> Anthranilate. Chorismate + Ammonia <=> Anthranilate + Pyruvate + H2O (R00985, EC 4.1.3.27). Catalysed by anthranilate synthase component I: CPTC_00705; anthranilate synthase component II: CPTC_00704. Alternatively: Chorismate + L-Glutamine <=> Anthranilate + Pyruvate + L-Glutamate (R00986, EC 4.1.3.27). Catalysed by anthranilate synthase component I: CPTC_00705; anthranilate synthase component II: CPTC_00704.
2. Anthranilate <=> N-(5-Phospho-D-ribosyl)anthranilate. N-(5-Phospho-D-ribosyl)anthranilate + Diphosphate <=> Anthranilate + 5-Phospho-alpha-D-ribose 1-diphosphate (R01073, EC 2.4.2.18). Catalysed by anthranilate phosphoribosyltransferase: CPTC_00703.
3. N-(5-Phospho-D-ribosyl)anthranilate <=> 1-(2-Carboxyphenylamino)-1-deoxy-D-ribulose 5-phosphate (R03509, EC 5.3.1.24). Catalysed by indole-3-glycerol phosphate synthase / phosphoribosylanthranilate isomerase: CPTC_00702; phosphoribosyl isomerase A: CPTC_01935.
4. 1-(2-Carboxyphenylamino)-1-deoxy-D-ribulose 5-phosphate <=> Indoleglycerol phosphate. 1-(2-Carboxyphenylamino)-1-deoxy-D-ribulose 5-phosphate <=> Indoleglycerol phosphate + CO2 + H2O (R03508, EC 4.1.1.48). Catalysed by indole-3-glycerol phosphate synthase: CPTC_01929; indole-3-glycerol phosphate synthase / phosphoribosylanthranilate isomerase: CPTC_00702.
5. Indoleglycerol phosphate <=> L-Tryptophan. L-Serine + Indoleglycerol phosphate <=> L-Tryptophan + D-Glyceraldehyde 3-phosphate + H2O (R02722, EC 4.2.1.20). Catalysed by tryptophan synthase alpha chain: CPTC_00699; tryptophan synthase beta chain: CPTC_00700.

Threonine biosynthesis, aspartate => homoserine => threonine (module M00018, complete in this genome)
1. L-Aspartate <=> 4-Phospho-L-aspartate. ATP + L-Aspartate <=> ADP + 4-Phospho-L-aspartate (R00480, EC 2.7.2.4). Catalysed by aspartate kinase: CPTC_00495.
2. 4-Phospho-L-aspartate <=> L-Aspartate 4-semialdehyde. L-Aspartate 4-semialdehyde + Orthophosphate + NADP+ <=> 4-Phospho-L-aspartate + NADPH + H+ (R02291, EC 1.2.1.11). Catalysed by aspartate-semialdehyde dehydrogenase: CPTC_00492.
3. L-Aspartate 4-semialdehyde <=> L-Homoserine. L-Homoserine + NAD+ <=> L-Aspartate 4-semialdehyde + NADH + H+ (R01773, EC 1.1.1.3). Catalysed by homoserine dehydrogenase: CPTC_01379. Alternatively: L-Homoserine + NADP+ <=> L-Aspartate 4-semialdehyde + NADPH + H+ (R01775, EC 1.1.1.3). Catalysed by homoserine dehydrogenase: CPTC_01379.
4. L-Homoserine <=> O-Phospho-L-homoserine. ATP + L-Homoserine <=> ADP + O-Phospho-L-homoserine (R01771, EC 2.7.1.39). Catalysed by homoserine kinase: CPTC_01380.
5. O-Phospho-L-homoserine <=> L-Threonine. O-Phospho-L-homoserine + H2O <=> L-Threonine + Orthophosphate (R01466, EC 4.2.3.1). Catalysed by threonine synthase: CPTC_02067.

Leucine biosynthesis, 2-oxoisovalerate => 2-oxoisocaproate (module M00432, complete in this genome)
1. 3-Methyl-2-oxobutanoic acid + Acetyl-CoA <=> alpha-Isopropylmalate. alpha-Isopropylmalate + CoA <=> Acetyl-CoA + 3-Methyl-2-oxobutanoic acid + H2O (R01213, EC 2.3.3.13). Catalysed by 2-isopropylmalate synthase: CPTC_00506.
2. alpha-Isopropylmalate <=> (2R,3S)-3-Isopropylmalate. alpha-Isopropylmalate <=> 2-Isopropylmaleate + H2O (R03968, EC 4.2.1.33). Catalysed by 3-isopropylmalate/(R)-2-methylmalate dehydratase large subunit: CPTC_01466; 3-isopropylmalate/(R)-2-methylmalate dehydratase small subunit: CPTC_01467. Then: (2R,3S)-3-Isopropylmalate <=> 2-Isopropylmaleate + H2O (R04001, EC 4.2.1.33). Catalysed by 3-isopropylmalate/(R)-2-methylmalate dehydratase large subunit: CPTC_01466; 3-isopropylmalate/(R)-2-methylmalate dehydratase small subunit: CPTC_01467.
3. (2R,3S)-3-Isopropylmalate => 4-Methyl-2-oxopentanoate. (2R,3S)-3-Isopropylmalate + NAD+ <=> (2S)-2-Isopropyl-3-oxosuccinate + NADH + H+ (R04426, EC 1.1.1.85). Catalysed by 3-isopropylmalate dehydrogenase: CPTC_01452. Then: 4-Methyl-2-oxopentanoate + CO2 <=> (2S)-2-Isopropyl-3-oxosuccinate (R01652). Non-enzymatic.

dTDP-L-Rha biosynthesis, Glc-1P => dTDP-L-Rha (module M00793, complete in this genome)
1. D-Glucose 1-phosphate <=> dTDP-glucose. dTTP + D-Glucose 1-phosphate <=> Diphosphate + dTDP-glucose (R02328, EC 2.7.7.24). Catalysed by glucose-1-phosphate thymidylyltransferase: CPTC_00430.
2. dTDP-glucose <=> dTDP-4-oxo-6-deoxy-D-glucose. dTDP-glucose <=> dTDP-4-oxo-6-deoxy-D-glucose + H2O (R06513, EC 4.2.1.46). Catalysed by dTDP-glucose 4,6-dehydratase: CPTC_00428.
3. dTDP-4-oxo-6-deoxy-D-glucose <=> dTDP-4-dehydro-beta-L-rhamnose (R06514, EC 5.1.3.13). Catalysed by dTDP-4-dehydrorhamnose 3,5-epimerase/reductase: CPTC_00429.
4. dTDP-4-dehydro-beta-L-rhamnose <=> dTDP-L-rhamnose. dTDP-L-rhamnose + NADP+ <=> dTDP-4-dehydro-beta-L-rhamnose + NADPH + H+ (R02777, EC 1.1.1.133). Catalysed by dTDP-4-dehydrorhamnose 3,5-epimerase/reductase: CPTC_00429.

C10-C20 isoprenoid biosynthesis, bacteria (module M00364, complete in this genome)
1. Dimethylallyl diphosphate + Isopentenyl diphosphate <=> Geranyl diphosphate. Dimethylallyl diphosphate + Isopentenyl diphosphate <=> Diphosphate + Geranyl diphosphate (R01658, EC 2.5.1.1). Catalysed by geranylgeranyl diphosphate synthase, type I: CPTC_01989.
2. Geranyl diphosphate + Isopentenyl diphosphate <=> trans,trans-Farnesyl diphosphate. Geranyl diphosphate + Isopentenyl diphosphate <=> Diphosphate + trans,trans-Farnesyl diphosphate (R02003, EC 2.5.1.10). Catalysed by geranylgeranyl diphosphate synthase, type I: CPTC_01989.
3. trans,trans-Farnesyl diphosphate + Isopentenyl diphosphate <=> Geranylgeranyl diphosphate. trans,trans-Farnesyl diphosphate + Isopentenyl diphosphate <=> Diphosphate + Geranylgeranyl diphosphate (R02061, EC 2.5.1.29). Catalysed by geranylgeranyl diphosphate synthase, type I: CPTC_01989.

Cysteine biosynthesis, serine => cysteine (module M00021, complete in this genome)
1. L-Serine <=> O-Acetyl-L-serine. L-Serine + Acetyl-CoA <=> O-Acetyl-L-serine + CoA (R00586, EC 2.3.1.30). Catalysed by serine O-acetyltransferase: CPTC_01120.
2. O-Acetyl-L-serine + Hydrogen sulfide <=> L-Cysteine. O-Acetyl-L-serine + Hydrogen sulfide <=> L-Cysteine + Acetate (R00897, EC 2.5.1.47). Catalysed by cysteine synthase: CPTC_01121.

Heme biosynthesis, plants and bacteria, glutamate => heme (module M00121, partly present)
1. L-Glutamate <=> L-Glutamyl-tRNA(Glu). tRNA(Glu) + L-Glutamate + ATP <=> L-Glutamyl-tRNA(Glu) + Diphosphate + AMP (R05578, EC 6.1.1.17). Catalysed by glutamyl-tRNA synthetase: CPTC_00530, CPTC_01458.
2. L-Glutamyl-tRNA(Glu) <=> (S)-4-Amino-5-oxopentanoate. L-Glutamyl-tRNA(Glu) + NADPH + H+ <=> (S)-4-Amino-5-oxopentanoate + tRNA(Glu) + NADP+ (R04109, EC 1.2.1.70). Catalysed by glutamyl-tRNA reductase: CPTC_00391.
3. (S)-4-Amino-5-oxopentanoate <=> 5-Aminolevulinate. 5-Aminolevulinate <=> (S)-4-Amino-5-oxopentanoate (R02272, EC 5.4.3.8). Catalysed by glutamate-1-semialdehyde 2,1-aminomutase: CPTC_00382.
4. 5-Aminolevulinate <=> Porphobilinogen. 2 5-Aminolevulinate <=> Porphobilinogen + 2 H2O (R00036, EC 4.2.1.24). Catalysed by porphobilinogen synthase: CPTC_00388.
5. Porphobilinogen <=> Hydroxymethylbilane. 4 Porphobilinogen + H2O <=> Hydroxymethylbilane + 4 Ammonia (R00084, EC 2.5.1.61). Catalysed by hydroxymethylbilane synthase: CPTC_00390.
6. Hydroxymethylbilane <=> Uroporphyrinogen III. Hydroxymethylbilane <=> Uroporphyrinogen III + H2O (R03165, EC 4.2.1.75). Catalysed by uroporphyrinogen III methyltransferase / synthase: CPTC_00389.
7. Uroporphyrinogen III <=> Coproporphyrinogen III. Uroporphyrinogen III <=> Coproporphyrinogen III + 4 CO2 (R03197, EC 4.1.1.37). Catalysed by uroporphyrinogen decarboxylase: CPTC_00385.
8. Coproporphyrinogen III <=> Protoporphyrinogen IX. Reaction R03220 or R06895. No gene is listed for this step.
9. Protoporphyrinogen IX <=> Protoporphyrin. Protoporphyrinogen IX + 3 Oxygen <=> Protoporphyrin + 3 Hydrogen peroxide (R03222, EC 1.3.3.4). Catalysed by protoporphyrinogen/coproporphyrinogen III oxidase: CPTC_00384.
10. Protoporphyrin <=> Heme. Protoporphyrin + Fe2+ <=> Heme + 2 H+ (R00310, EC 4.98.1.1). Catalysed by protoporphyrin/coproporphyrin ferrochelatase: CPTC_01638.

Riboflavin biosynthesis, plants and bacteria, GTP => riboflavin/FMN/FAD (module M00125, partly present)
1. GTP <=> 2,5-Diamino-6-(5-phospho-D-ribosylamino)pyrimidin-4(3H)-one. GTP + 4 H2O <=> Formate + 2,5-Diamino-6-(5-phospho-D-ribosylamino)pyrimidin-4(3H)-one + 2 Orthophosphate (R00425, EC 3.5.4.25). Catalysed by 3,4-dihydroxy 2-butanone 4-phosphate synthase / GTP cyclohydrolase II: CPTC_01678.
2. 2,5-Diamino-6-(5-phospho-D-ribosylamino)pyrimidin-4(3H)-one <=> 5-Amino-6-(5'-phosphoribosylamino)uracil. 2,5-Diamino-6-(5-phospho-D-ribosylamino)pyrimidin-4(3H)-one + H2O <=> 5-Amino-6-(5'-phosphoribosylamino)uracil + Ammonia (R03459, EC 3.5.4.26). Catalysed by diaminohydroxyphosphoribosylaminopyrimidine deaminase / 5-amino-6-(5-phosphoribosylamino)uracil reductase: CPTC_01680.
3. 5-Amino-6-(5'-phosphoribosylamino)uracil <=> 5-Amino-6-(5'-phospho-D-ribitylamino)uracil. 5-Amino-6-(5'-phospho-D-ribitylamino)uracil + NADP+ <=> 5-Amino-6-(5'-phosphoribosylamino)uracil + NADPH + H+ (R03458, EC 1.1.1.193). Catalysed by diaminohydroxyphosphoribosylaminopyrimidine deaminase / 5-amino-6-(5-phosphoribosylamino)uracil reductase: CPTC_01680.
4. 5-Amino-6-(5'-phospho-D-ribitylamino)uracil <=> 5-Amino-6-(1-D-ribitylamino)uracil. Reaction R07280. No gene is listed for this step.
5. New starting compound: D-Ribulose 5-phosphate <=> L-3,4-Dihydroxybutan-2-one 4-phosphate. D-Ribulose 5-phosphate <=> L-3,4-Dihydroxybutan-2-one 4-phosphate + Formate (R07281, EC 4.1.99.12). Catalysed by 3,4-dihydroxy 2-butanone 4-phosphate synthase / GTP cyclohydrolase II: CPTC_01678.
6. 5-Amino-6-(1-D-ribitylamino)uracil + L-3,4-Dihydroxybutan-2-one 4-phosphate <=> 6,7-Dimethyl-8-(D-ribityl)lumazine. 5-Amino-6-(1-D-ribitylamino)uracil + L-3,4-Dihydroxybutan-2-one 4-phosphate <=> 6,7-Dimethyl-8-(D-ribityl)lumazine + 2 H2O + Orthophosphate (R04457, EC 2.5.1.78). Catalysed by 6,7-dimethyl-8-ribityllumazine synthase: CPTC_01677.
7. 6,7-Dimethyl-8-(D-ribityl)lumazine <=> Riboflavin. 2 6,7-Dimethyl-8-(D-ribityl)lumazine <=> Riboflavin + 5-Amino-6-(1-D-ribitylamino)uracil (R00066, EC 2.5.1.9). Catalysed by riboflavin synthase: CPTC_01679.
8. Riboflavin <=> FMN. ATP + Riboflavin <=> ADP + FMN (R00549, EC 2.7.1.26). Catalysed by riboflavin kinase / FMN adenylyltransferase: CPTC_01844.
9. FMN <=> FAD. ATP + FMN <=> Diphosphate + FAD (R00161, EC 2.7.7.2). Catalysed by riboflavin kinase / FMN adenylyltransferase: CPTC_01844.

Menaquinone biosynthesis, chorismate (+ polyprenyl-PP) => menaquinol (module M00116, partly present)
1. Chorismate <=> Isochorismate (R01717, EC 5.4.4.2). Catalysed by isochorismate synthase: CPTC_01457.
2. Isochorismate <=> 2-Succinyl-5-enolpyruvyl-6-hydroxy-3-cyclohexene-1-carboxylate. Isochorismate + 2-Oxoglutarate <=> 2-Succinyl-5-enolpyruvyl-6-hydroxy-3-cyclohexene-1-carboxylate + CO2 (R08165, EC 2.2.1.9). Catalysed by 2-succinyl-5-enolpyruvyl-6-hydroxy-3-cyclohexene-1-carboxylate synthase: CPTC_00365.
3. 2-Succinyl-5-enolpyruvyl-6-hydroxy-3-cyclohexene-1-carboxylate <=> (1R,6R)-6-Hydroxy-2-succinylcyclohexa-2,4-diene-1-carboxylate. Reaction R08166. No gene is listed for this step.
4. (1R,6R)-6-Hydroxy-2-succinylcyclohexa-2,4-diene-1-carboxylate <=> 2-Succinylbenzoate. 2-Succinylbenzoate + H2O <=> (1R,6R)-6-Hydroxy-2-succinylcyclohexa-2,4-diene-1-carboxylate (R04031, EC 4.2.1.113). Catalysed by o-succinylbenzoate synthase: CPTC_00366.
5. 2-Succinylbenzoate <=> 2-Succinylbenzoyl-CoA. ATP + 2-Succinylbenzoate + CoA <=> AMP + Diphosphate + 2-Succinylbenzoyl-CoA (R04030, EC 6.2.1.26). Catalysed by o-succinylbenzoate---CoA ligase: CPTC_00369.
6. 2-Succinylbenzoyl-CoA <=> 1,4-Dihydroxy-2-naphthoyl-CoA. 2-Succinylbenzoyl-CoA <=> 1,4-Dihydroxy-2-naphthoyl-CoA + H2O (R07263, EC 4.1.3.36). Catalysed by naphthoate synthase: CPTC_00368.
7. 1,4-Dihydroxy-2-naphthoyl-CoA <=> 1,4-Dihydroxy-2-naphthoate. 1,4-Dihydroxy-2-naphthoyl-CoA + H2O <=> 1,4-Dihydroxy-2-naphthoate + CoA (R07262, EC 3.1.2.28). Catalysed by 1,4-dihydroxy-2-naphthoyl-CoA hydrolase: CPTC_01567.
8. 1,4-Dihydroxy-2-naphthoate + all-trans-Polyprenyl diphosphate <=> Demethylmenaquinol. all-trans-Polyprenyl diphosphate + 1,4-Dihydroxy-2-naphthoate <=> Demethylmenaquinol + Diphosphate + CO2 (R10757, EC 2.5.1.74). Catalysed by 1,4-dihydroxy-2-naphthoate polyprenyltransferase: CPTC_00370.
9. Demethylmenaquinol <=> Menaquinol. Demethylmenaquinol + S-Adenosyl-L-methionine <=> Menaquinol + S-Adenosyl-L-homocysteine (R09736, EC 2.1.1.163). Catalysed by demethylmenaquinone methyltransferase / 2-methoxy-6-polyprenyl-1,4-benzoquinol methylase: CPTC_00362.

Lysine biosynthesis, DAP aminotransferase pathway, aspartate => lysine (module M00527, partly present)
1. L-Aspartate <=> 4-Phospho-L-aspartate. Reaction R00480 (CPTC_00495), as in step 1 of module M00018.
2. 4-Phospho-L-aspartate <=> L-Aspartate 4-semialdehyde. Reaction R02291 (CPTC_00492), as in step 2 of module M00018.
3. L-Aspartate 4-semialdehyde <=> (2S,4S)-4-Hydroxy-2,3,4,5-tetrahydrodipicolinate. L-Aspartate 4-semialdehyde + Pyruvate <=> (2S,4S)-4-Hydroxy-2,3,4,5-tetrahydrodipicolinate + H2O (R10147, EC 4.3.3.7). Catalysed by 4-hydroxy-tetrahydrodipicolinate synthase: CPTC_00720, CPTC_01837, CPTC_02233.
4. (2S,4S)-4-Hydroxy-2,3,4,5-tetrahydrodipicolinate <=> 2,3,4,5-Tetrahydrodipicolinate. 2,3,4,5-Tetrahydrodipicolinate + NAD+ + H2O <=> (2S,4S)-4-Hydroxy-2,3,4,5-tetrahydrodipicolinate + NADH + H+ (R04198, EC 1.17.1.8). Catalysed by 4-hydroxy-tetrahydrodipicolinate reductase: CPTC_01840. Alternatively: 2,3,4,5-Tetrahydrodipicolinate + NADP+ + H2O <=> (2S,4S)-4-Hydroxy-2,3,4,5-tetrahydrodipicolinate + NADPH + H+ (R04199, EC 1.17.1.8). Catalysed by 4-hydroxy-tetrahydrodipicolinate reductase: CPTC_01840.
5. 2,3,4,5-Tetrahydrodipicolinate <=> LL-2,6-Diaminoheptanedioate. Reaction R07613. No gene is listed for this step.
6. LL-2,6-Diaminoheptanedioate <=> meso-2,6-Diaminoheptanedioate (R02735, EC 5.1.1.7). Catalysed by diaminopimelate epimerase: CPTC_01813.
7. meso-2,6-Diaminoheptanedioate <=> L-Lysine. meso-2,6-Diaminoheptanedioate <=> L-Lysine + CO2 (R00451, EC 4.1.1.20). Catalysed by diaminopimelate decarboxylase: CPTC_01161, CPTC_01378.

Ornithine-ammonia cycle (module M00978, partly present)
1. Ammonia <=> L-Glutamine. ATP + L-Glutamate + Ammonia <=> ADP + Orthophosphate + L-Glutamine (R00253, EC 6.3.1.2). Catalysed by glutamine synthetase: CPTC_02027, CPTC_02073.
2. L-Glutamine <=> Carbamoyl phosphate. 2 ATP + L-Glutamine + HCO3- + H2O <=> 2 ADP + Orthophosphate + L-Glutamate + Carbamoyl phosphate (R00575, EC 6.3.5.5). Catalysed by carbamoyl-phosphate synthase large subunit: CPTC_01693; carbamoyl-phosphate synthase small subunit: CPTC_01694.
3. Carbamoyl phosphate <=> L-Citrulline. Carbamoyl phosphate + L-Ornithine <=> Orthophosphate + L-Citrulline (R01398, EC 2.1.3.3). Catalysed by ornithine carbamoyltransferase: CPTC_01510.
4. L-Citrulline <=> N-(L-Arginino)succinate. ATP + L-Citrulline + L-Aspartate <=> AMP + Diphosphate + N-(L-Arginino)succinate (R01954, EC 6.3.4.5). Catalysed by argininosuccinate synthase: CPTC_01512.
5. N-(L-Arginino)succinate <=> L-Arginine. N-(L-Arginino)succinate <=> Fumarate + L-Arginine (R01086, EC 4.3.2.1). Catalysed by argininosuccinate lyase: CPTC_01513.
6. L-Arginine <=> CO2 + Ammonia. Reaction R13308. No gene is listed for this step.

Glyoxylate cycle (module M00012, partly present)
1. Acetyl-CoA + Oxaloacetate <=> Citrate. Citrate + CoA <=> Acetyl-CoA + H2O + Oxaloacetate (R00351, EC 2.3.3.1). Catalysed by citrate synthase: CPTC_01144.
2. Citrate <=> cis-Aconitate. Citrate <=> cis-Aconitate + H2O (R01325, EC 4.2.1.3). Catalysed by aconitate hydratase A / 2-methylisocitrate dehydratase: CPTC_01641.
3. cis-Aconitate <=> Isocitrate. Isocitrate <=> cis-Aconitate + H2O (R01900, EC 4.2.1.3). Catalysed by aconitate hydratase A / 2-methylisocitrate dehydratase: CPTC_01641.
4. Isocitrate <=> Glyoxylate. Reaction R00479. No gene is listed for this step.
5. Acetyl-CoA + Glyoxylate => (S)-Malate. Reaction R00472 or R00473 then R10612. No gene is listed for this step.
6. (S)-Malate <=> Oxaloacetate. (S)-Malate + NAD+ <=> Oxaloacetate + NADH + H+ (R00342, EC 1.1.1.37). Catalysed by malate dehydrogenase: CPTC_02189.

Phenylalanine biosynthesis, chorismate => phenylpyruvate => phenylalanine (module M00024, partly present)
1. Chorismate <=> Prephenate (R01715, EC 5.4.99.5). Catalysed by chorismate mutase: CPTC_01183.
2. Prephenate <=> Phenylpyruvate. Prephenate <=> Phenylpyruvate + H2O + CO2 (R01373, EC 4.2.1.51). Catalysed by prephenate dehydratase: CPTC_00819.
3. Phenylpyruvate <=> L-Phenylalanine. L-Phenylalanine + 2-Oxoglutarate <=> Phenylpyruvate + L-Glutamate (R00694, EC 2.6.1.9). Catalysed by histidinol-phosphate aminotransferase: CPTC_00546, CPTC_01940, CPTC_02082.

Pantothenate biosynthesis, valine/L-aspartate => pantothenate (module M00119, partly present)
1. L-Valine <=> 3-Methyl-2-oxobutanoic acid. Reaction R01214 (CPTC_02015), as in step 5 of module M00019.
2. 3-Methyl-2-oxobutanoic acid <=> 2-Dehydropantoate. Reaction R01226. No gene is listed for this step.
3. 2-Dehydropantoate <=> (R)-Pantoate. (R)-Pantoate + NADP+ <=> 2-Dehydropantoate + NADPH + H+ (R02472, EC 1.1.1.169). Catalysed by 2-dehydropantoate 2-reductase: CPTC_01298.
4. New starting compound: L-Aspartate <=> beta-Alanine. Reaction R00489. No gene is listed for this step.
5. (R)-Pantoate + beta-Alanine <=> Pantothenate. ATP + (R)-Pantoate + beta-Alanine <=> AMP + Diphosphate + Pantothenate (R02473, EC 6.3.2.1). Catalysed by pantoate--beta-alanine ligase: CPTC_01033.

Trehalose biosynthesis, D-glucose-1P => trehalose (module M00565, partly present)
1. D-Glucose 1-phosphate <=> ADP-glucose. ATP + D-Glucose 1-phosphate <=> Diphosphate + ADP-glucose (R00948, EC 2.7.7.27). Catalysed by glucose-1-phosphate adenylyltransferase: CPTC_01334.
2. ADP-glucose <=> Amylose. Reaction R02421. No gene is listed for this step.
3. Amylose <=> Starch (R02110, EC 2.4.1.18). Catalysed by 1,4-alpha-glucan branching enzyme: CPTC_01403.
4. Starch <=> Maltodextrin. Starch + n H2O <=> (n+1) Maltodextrin (R11261, EC 3.2.1.68). Catalysed by isoamylase: CPTC_01946.
5. Maltodextrin <=> 1-alpha-D-[(1->4)-alpha-D-Glucosyl](n-1)-alpha-D-glucopyranoside. Reaction R01824. No gene is listed for this step.
6. 1-alpha-D-[(1->4)-alpha-D-Glucosyl](n-1)-alpha-D-glucopyranoside <=> alpha,alpha-Trehalose. Reaction R11256. No gene is listed for this step.

Further reactions
Geranylgeranyl diphosphate <=> Prephytoene diphosphate. 2 Geranylgeranyl diphosphate <=> Diphosphate + Prephytoene diphosphate (R02065, EC 2.5.1.32). Catalysed by 15-cis-phytoene synthase: CPTC_00709.
Prephytoene diphosphate <=> 15-cis-Phytoene. Prephytoene diphosphate <=> Diphosphate + 15-cis-Phytoene (R04218, EC 2.5.1.32). Catalysed by 15-cis-phytoene synthase: CPTC_00709.
2-Phosphoglycolate <=> Glycolate. 2-Phosphoglycolate + H2O <=> Glycolate + Orthophosphate (R01334, EC 3.1.3.18). Catalysed by phosphoglycolate phosphatase: CPTC_02083.
Hydrogen peroxide <=> Oxygen. 2 Hydrogen peroxide <=> Oxygen + 2 H2O (R00009, EC 1.11.1.6). Catalysed by catalase: CPTC_00490.
Glycine <=> L-Serine. 5,10-Methylenetetrahydrofolate + Glycine + H2O <=> Tetrahydrofolate + L-Serine (R00945, EC 2.1.2.1). Catalysed by glycine hydroxymethyltransferase: CPTC_01274.
Glycine <=> Ammonia. Glycine + Tetrahydrofolate + NAD+ <=> 5,10-Methylenetetrahydrofolate + Ammonia + CO2 + NADH + H+ (R01221, EC 1.4.1.27). Catalysed by glycine cleavage system P protein (glycine dehydrogenase): CPTC_02019; dihydrolipoyl dehydrogenase: CPTC_00423; glycine cleavage system T protein (aminomethyltransferase): CPTC_02020; glycine cleavage system H protein: CPTC_02021.
2-Methoxy-6-all-trans-polyprenyl-1,4-benzoquinol <=> 5-Methoxy-2-methyl-3-(all-trans-polyprenyl)benzene-1,4-diol. S-Adenosyl-L-methionine + 2-Methoxy-6-all-trans-polyprenyl-1,4-benzoquinol <=> S-Adenosyl-L-homocysteine + 5-Methoxy-2-methyl-3-(all-trans-polyprenyl)benzene-1,4-diol (R09737, EC 2.1.1.201). Catalysed by demethylmenaquinone methyltransferase / 2-methoxy-6-polyprenyl-1,4-benzoquinol methylase: CPTC_00362.
D-Fructose 6-phosphate <=> D-Mannose 6-phosphate. D-Mannose 6-phosphate <=> D-Fructose 6-phosphate (R00772, EC 5.3.1.8). Catalysed by mannose-6-phosphate isomerase: CPTC_00135.
D-Mannose 6-phosphate <=> D-Mannose 1-phosphate (R01818, EC 5.4.2.8). Catalysed by phosphomannomutase: CPTC_00138, CPTC_00176, CPTC_00501.
D-Mannose 1-phosphate <=> GDP-mannose. GTP + D-Mannose 1-phosphate <=> Diphosphate + GDP-mannose (R00885, EC 2.7.7.13). Catalysed by mannose-1-phosphate guanylyltransferase: CPTC_00142.
Uroporphyrinogen III <=> Precorrin 2. 2 S-Adenosyl-L-methionine + Uroporphyrinogen III <=> 2 S-Adenosyl-L-homocysteine + Precorrin 2 (R03194, EC 2.1.1.107). Catalysed by uroporphyrin-III C-methyltransferase: CPTC_01858; uroporphyrinogen III methyltransferase / synthase: CPTC_00389.
Anthraniloyl-CoA <=> 2-Methylquinolin-4-ol. Anthraniloyl-CoA + 2 Malonyl-CoA <=> 2-Methylquinolin-4-ol + 3 CO2 + 3 CoA (R12049, EC 2.3.1.-). Catalysed by acyl carrier protein: CPTC_02090.
Indoleglycerol phosphate <=> Indole. Indoleglycerol phosphate <=> Indole + D-Glyceraldehyde 3-phosphate (R02340, EC 4.2.1.20). Catalysed by tryptophan synthase alpha chain: CPTC_00699; tryptophan synthase beta chain: CPTC_00700.
L-Methionine <=> S-Adenosyl-L-methionine. Orthophosphate + Diphosphate + S-Adenosyl-L-methionine <=> ATP + L-Methionine + H2O (R00177, EC 2.5.1.6). Catalysed by S-adenosylmethionine synthetase: CPTC_01686.
Fe-coproporphyrin III <=> Heme. Fe-coproporphyrin III + 2 S-Adenosyl-L-methionine <=> Heme + 2 CO2 + 2 5'-Deoxyadenosine + 2 L-Methionine (R12002, EC 1.3.98.6). Catalysed by AdoMet-dependent heme synthase: CPTC_01492.
Fe-coproporphyrin III <=> Heme. Fe-coproporphyrin III + 2 Hydrogen peroxide <=> Heme + 2 CO2 + 4 H2O (R11522, EC 1.3.98.5). Catalysed by hydrogen peroxide-dependent heme synthase: CPTC_01762.
L-Arogenate <=> L-Phenylalanine. L-Arogenate <=> L-Phenylalanine + H2O + CO2 (R00691, EC 4.2.1.51). Catalysed by prephenate dehydratase: CPTC_00819.
